Parabacteroides_distasonis_MODEL (pavan-kumar-s/community_modelling): Pyruvate metabolism
Organism: Parabacteroides distasonis
9 reactions and 13 genes.
The model file names no subsystems; reactions are grouped by the subsystem or pathway that their identifiers have in BiGG, VMH, KEGG or MetaCyc, so a group may be only a fragment of its pathway.

1. oxaloacetate carboxy-lyase (pyruvate-forming) (rxn00162_c0), EC 4.1.1.3, 1.1.1.40, 1.1.1.38, 4.1.1.112
   Oxaloacetate + H+ => CO2 + Pyruvate  (cytosol)
   Genes: Parabacteroides_distasonis.CDS.3131

2. (R)-Lactate:NAD+ oxidoreductase (rxn00500_c0), EC 1.1.1.28
   NAD + D-Lactate <=> NADH + Pyruvate + H+  (cytosol)
   Genes: Parabacteroides_distasonis.CDS.722

3. ATP:pyruvate,phosphate phosphotransferase (rxn00151_c0), EC 2.7.9.1
   ATP + Phosphate + Pyruvate => PPi + AMP + Phosphoenolpyruvate + 2 H+  (cytosol)
   Genes: Parabacteroides_distasonis.CDS.696

4. Acetyl-CoA:formate C-acetyltransferase (rxn00157_c0), EC 2.3.1.54
   CoA + Pyruvate => Acetyl-CoA + Formate  (cytosol)
   Genes: Parabacteroides_distasonis.CDS.3681 and Parabacteroides_distasonis.CDS.1686 and Parabacteroides_distasonis.CDS.502

5. (S)-Malate:NADP+ oxidoreductase(oxaloacetate-decarboxylating) (rxn00161_c0), EC 1.1.1.40
   NADP + L-Malate => NADPH + CO2 + Pyruvate  (cytosol)
   Genes: Parabacteroides_distasonis.CDS.61

6. (R)-S-Lactoylglutathione methylglyoxal-lyase (isomerizing) (rxn01834_c0), EC 4.4.1.5
   (R)-S-Lactoylglutathione <=> GSH + 2-Oxopropanal  (cytosol)
   Genes: Parabacteroides_distasonis.CDS.3526 and Parabacteroides_distasonis.CDS.3478

7. (R)-Lactaldehyde:NAD+ oxidoreductase (rxn01831_c0), EC 1.1.1.21, 1.1.1.78, 1.1.1.79
   NAD + D-Lactaldehyde <=> NADH + H+ + 2-Oxopropanal  (cytosol)
   Genes: (Parabacteroides_distasonis.CDS.60 and Parabacteroides_distasonis.CDS.2784) or (Parabacteroides_distasonis.CDS.60 and Parabacteroides_distasonis.CDS.2784)

8. (S)-lactaldehyde:NAD+ oxidoreductase (rxn01053_c0), EC 1.2.1.21, 1.2.1.-, 1.2.1.22
   H2O + NAD + L-Lactaldehyde <=> NADH + 2 H+ + L-Lactate  (cytosol)
   Genes: Parabacteroides_distasonis.CDS.1937

9. Acetyl phosphate phosphohydrolase (rxn00227_c0), EC 3.6.1.7
   H2O + Acetylphosphate => Phosphate + Acetate + H+  (cytosol)
   Genes: Parabacteroides_distasonis.CDS.1614